One subsystem of SRR9274702.asm1 (Gibbons-Lab/2021_microbiome_course_data), a genome-scale metabolic model of an organism or community that the file does not name: 12 reactions and 10 genes.
The model file names no subsystems; reactions are grouped by the subsystem or pathway that their identifiers have in BiGG, VMH, KEGG or MetaCyc, so a group may be only a fragment of its pathway.

- DGDP + H+ + Phosphoenolpyruvate => DGTP + Pyruvate in the cytosol. DGTP:pyruvate 2-O-phosphotransferase, cytosol (EC 2.7.1.40), encoded by k141_53_167. Rhea 30791, 30792; KEGG R01858; MetaNetX MNXR95613.
- ATP + Reduced FMN => DATP + FMN C17H19N4O9P + H2O in the cytosol. ANTDR, encoded by k141_16_24.
- ADP + ATP + 4 H+ => P1,P3-Bis(5-adenosyl) triphosphate + Diphosphate in the cytosol. AP3S, encoded by k141_47_83.
- H2O + P1,P3-Bis(5-adenosyl) triphosphate => ADP + AMP + 5 H+ in the cytosol. TPHAP, no gene assigned.
- Allantoate + H2O <=> (-)-Ureidoglycolate + Urea in the cytosol. ATAH_1, no gene assigned.
- ATP + Deoxyguanosine => ADP + DGMP + H+ in the cytosol. Deoxyguanosine kinase (EC 2.7.1.113, 2.7.1.145, 2.7.1.74), encoded by k141_26_101. Rhea 19201, 19202; KEGG R01967; MetaNetX MNXR97323.
- ATP + GTP + 6 H+ => AMP + PppGpp in the cytosol. GDPDPKE, encoded by k141_65_62 or k141_65_96.
- H2O + PppGpp => 8 H+ + Phosphate + Guanosine 3',5'-bis(diphosphate) in the cytosol. GDTPR, encoded by k141_53_137 or k141_65_96.
- H2O + PppGpp => GTP + 7 H+ + Diphosphate in the cytosol. PPGPPDPE, encoded by k141_65_62.
- Guanosine + H2O => Guanine + D-Ribose in the cytosol. Ribosylpyrimidine nucleosidase (EC 3.2.2.1, 3.2.2.8), encoded by k141_16_57 or k141_26_132 or k141_70_24. Rhea 30771, 30772; KEGG R01677; MetaNetX MNXR100392.
- Reduced FMN + GTP => DGTP + FMN C17H19N4O9P + H2O in the cytosol. RNTR2_2, encoded by k141_16_24.
- DADP + H+ + Phosphoenolpyruvate => DATP + Pyruvate in the cytosol. DATP:pyruvate O2-phosphotransferase Purine metabolism EC:2.7.1.40, encoded by k141_53_167. Rhea 30727, 30728; KEGG R01138; MetaNetX MNXR97145.

Subsystem: Purine metabolism